Mycobacterium tuberculosis iNJ661v (igemuoftATG/fba-database): Nucleotide Sugar Metabolism
Organism: Mycobacterium tuberculosis
37 reactions and 15 genes.

1. adentylate kinase GTP, EC 2.7.4.10, 2.7.4.4
   GTP + AMP <-> GDP + ADP  (cytosol)
   Genes: adk

2. adentylate kinase ITP
   ITP + AMP <-> ADP + IDP  (cytosol)
   Genes: adk

3. phosphoribosylaminoimidazole carboxylase, EC 6.3.4.18
   ATP + Bicarbonate + 5-amino-1-5-phospho-D-ribosyl-imidazole -> 5-phosphoribosyl-5-carboxyaminoimidazole + H + ADP + Phosphate  (cytosol)

4. phosphoribosylaminoimidazole carboxylase mutase rxn, EC 5.4.99.18
   5-amino-1-5-phospho-D-ribosyl-imidazole-4-carboxylate <-> 5-phosphoribosyl-5-carboxyaminoimidazole  (cytosol)

5. cytidine kinase GTP, EC 2.7.1.213, 2.7.1.48
   Cytidine + GTP -> GDP + H + CMP  (cytosol)

6. glucose 1 phosphate thymidylyltransferase, EC 2.7.7.24
   dTTP + H + D-Glucose-1-phosphate -> dTDPglucose + Diphosphate  (cytosol)
   Genes: rmlA

7. dTDPglucose 4 6 dehydratase, EC 4.2.1.46
   dTDPglucose -> H2O + dTDP-4-dehydro-6-deoxy-D-glucose  (cytosol)
   Genes: Rv3784  or  rmlB  or  Rv3468c

8. dTDP 4 dehydrorhamnose 3 5 epimerase, EC 5.1.3.13
   dTDP-4-dehydro-6-deoxy-D-glucose -> dTDP-4-dehydro-6-deoxy-L-mannose  (cytosol)
   Genes: rmlC

9. dTDP 4 dehydrorhamnose reductase, EC 1.1.1.133
   dTDP-4-dehydro-6-deoxy-L-mannose + Nicotinamide-adenine-dinucleotide-phosphate-reduced + H -> dTDP-L-rhamnose + Nicotinamide-adenine-dinucleotide-phosphate  (cytosol)
   Genes: rmlD

10. galactose 1 phosphate uridylyltransferase, EC 2.7.7.10, 2.7.7.64
   UTP + H + alpha-D-Galactose-1-phosphate <-> UDPgalactose + Diphosphate  (cytosol)
   Genes: galT  and  Rv0619

11. UDPglucose 4 epimerase, EC 5.1.3.2
   UDPglucose <-> UDPgalactose  (cytosol)
   Genes: galE2  or  galE1  or  galE3

12. guanine deaminase, EC 3.5.4.3
   H2O + Guanine + H -> Xanthine + Ammonium  (cytosol)

13. xanthine phosphoribosyltransferase, EC 2.4.2.22, 2.4.2.8
   5-Phospho-alpha-D-ribose-1-diphosphate + Xanthine -> Xanthosine-5-phosphate + Diphosphate  (cytosol)

14. 5 nucleotidase XMP, EC 3.1.3.5
   Xanthosine-5-phosphate + H2O -> Phosphate + Xanthosine  (cytosol)

15. guanine phosphoribosyltransferase, EC 2.4.2.22, 2.4.2.7, 2.4.2.8
   Guanine + 5-Phospho-alpha-D-ribose-1-diphosphate -> GMP + Diphosphate  (cytosol)

16. 5 nucleotidase GMP, EC 3.1.3.5
   H2O + GMP -> Phosphate + Guanosine  (cytosol)

17. guanosine kinase, EC 2.7.1.73
   ATP + Guanosine -> H + GMP + ADP  (cytosol)

18. 5 nucleotidase AMP, EC 3.1.3.5
   H2O + AMP -> Phosphate + Adenosine  (cytosol)

19. adenosine kinase, EC 2.7.1.20, 2.7.1.74
   Adenosine + ATP -> AMP + ADP + H  (cytosol)
   Genes: adoK

20. adenosine kinase
   GTP + Adenosine -> GDP + AMP + H  (cytosol)
   Genes: adoK

21. adenosine kinase
   dGTP + Adenosine -> dGDP + AMP + H  (cytosol)
   Genes: adoK

22. 5 nucleotidase dGMP, EC 3.1.3.5, 3.1.3.89
   H2O + dGMP -> Deoxyguanosine + Phosphate  (cytosol)

23. Nucleoside triphosphate pyrophosphorylase gtp, EC 3.6.1.-, 3.6.1.8, 3.6.1.9
   H2O + GTP -> GMP + Diphosphate + H  (cytosol)

24. Nucleoside triphosphate pyrophosphorylase dctp, EC 3.6.1.12, 3.6.1.65, 3.6.1.9
   H2O + dCTP -> dCMP + Diphosphate + H  (cytosol)

25. 5 nucleotidase dCMP, EC 3.1.3.5, 3.1.3.89
   dCMP + H2O -> Deoxycytidine + Phosphate  (cytosol)

26. Nucleoside triphosphate pyrophosphorylase datp, EC 3.6.1.19, 3.6.1.9
   dATP + H2O -> dAMP + Diphosphate + H  (cytosol)

27. deoxyadenylate kinase, EC 2.7.4.11, 2.7.4.13, 2.7.4.3
   dAMP + ATP <-> dADP + ADP  (cytosol)

28. 5 nucleotidase dAMP, EC 3.1.3.5, 3.1.3.89
   dAMP + H2O -> Deoxyadenosine + Phosphate  (cytosol)

29. Deoxyadenosine deaminase, EC 3.5.4.4
   H + Deoxyadenosine + H2O -> Deoxyinosine + Ammonium  (cytosol)

30. Nucleoside triphosphate pyrophosphorylase dttp, EC 3.6.1.19, 3.6.1.9
   H2O + dTTP -> dTMP + Diphosphate + H  (cytosol)

31. 5 nucleotidase dTMP, EC 3.1.3.35, 3.1.3.5, 3.1.3.89
   H2O + dTMP -> Phosphate + Thymidine  (cytosol)

32. thymidine kinase ATPthymidine, EC 2.7.1.145, 2.7.1.21
   Thymidine + ATP -> dTMP + ADP + H  (cytosol)

33. Nucleoside triphosphate pyrophosphorylase utp, EC 3.6.1.8, 3.6.1.9
   UTP + H2O -> UMP + Diphosphate + H  (cytosol)

34. uridylate kinase UMP
   UMP + ATP -> UDP + ADP  (cytosol)
   Genes: pyrH

35. UDPglucose 6 dehydrogenase, EC 1.1.1.22
   H2O + 2 Nicotinamide-adenine-dinucleotide + UDPglucose -> UDP-D-glucuronate + 3 H + 2 Nicotinamide-adenine-dinucleotide-reduced  (cytosol)
   Genes: udgA

36. insosine kinase, EC 2.7.1.73
   ATP + Inosine -> ADP + H + IMP  (cytosol)

37. 5 nucleotidase IMP, EC 3.1.3.5, 3.1.3.99
   H2O + IMP -> Phosphate + Inosine  (cytosol)

Genes: adk, adoK, rmlA, galT, Rv0619, rmlC, rmlD, Rv3784, rmlB, Rv3468c, galE2, galE1, galE3, udgA, pyrH